# Biosynthesis of nucleotide sugars - Tepidibacter hydrothermalis
KEGG pathway thyr01250
Organism: Tepidibacter hydrothermalis (Prokaryotes > Bacteria > Clostridia > Tepidibacter)
Genes are placed on KEGG's reference pathway by orthology. The organism may not use every step.
Class: Pathway map

UDP-MurNAc biosynthesis, Fru-6P => UDP-MurNAc (module M00995, complete in this genome):
(1) D-Fructose 6-phosphate => D-Glucosamine 6-phosphate. L-Glutamine + D-Fructose 6-phosphate <=> L-Glutamate + D-Glucosamine 6-phosphate (R00768, EC 2.6.1.16). Catalysed by glutamine---fructose-6-phosphate transaminase (isomerizing): glmS (P4S50_17170).
(2) D-Glucosamine 6-phosphate => alpha-D-Glucosamine 1-phosphate. alpha-D-Glucosamine 1-phosphate <=> D-Glucosamine 6-phosphate (R02060, EC 5.4.2.10). Catalysed by phosphoglucosamine mutase: glmM (P4S50_17175).
(3) alpha-D-Glucosamine 1-phosphate => N-Acetyl-alpha-D-glucosamine 1-phosphate. Acetyl-CoA + alpha-D-Glucosamine 1-phosphate <=> CoA + N-Acetyl-alpha-D-glucosamine 1-phosphate (R05332, EC 2.3.1.157). Catalysed by bifunctional UDP-N-acetylglucosamine pyrophosphorylase / glucosamine-1-phosphate N-acetyltransferase: glmU (P4S50_19855).
(4) N-Acetyl-alpha-D-glucosamine 1-phosphate => UDP-N-acetyl-alpha-D-glucosamine. UTP + N-Acetyl-alpha-D-glucosamine 1-phosphate <=> Diphosphate + UDP-N-acetyl-alpha-D-glucosamine (R00416, EC 2.7.7.23). Catalysed by bifunctional UDP-N-acetylglucosamine pyrophosphorylase / glucosamine-1-phosphate N-acetyltransferase: glmU.
(5) UDP-N-acetyl-alpha-D-glucosamine => UDP-N-acetyl-3-(1-carboxyvinyl)-D-glucosamine. Phosphoenolpyruvate + UDP-N-acetyl-alpha-D-glucosamine <=> UDP-N-acetyl-3-(1-carboxyvinyl)-D-glucosamine + Orthophosphate (R00660, EC 2.5.1.7). Catalysed by UDP-N-acetylglucosamine 1-carboxyvinyltransferase: murA (P4S50_12225), murA (P4S50_17055).
(6) UDP-N-acetyl-3-(1-carboxyvinyl)-D-glucosamine => UDP-N-acetylmuramate. UDP-N-acetylmuramate + NAD+ <=> UDP-N-acetyl-3-(1-carboxyvinyl)-D-glucosamine + NADH + H+ (R03191, EC 1.3.1.98). Catalysed by UDP-N-acetylmuramate dehydrogenase: murB (P4S50_01725). Alternatively: UDP-N-acetylmuramate + NADP+ <=> UDP-N-acetyl-3-(1-carboxyvinyl)-D-glucosamine + NADPH + H+ (R03192, EC 1.3.1.98). Catalysed by UDP-N-acetylmuramate dehydrogenase: murB.

dTDP-L-Rha biosynthesis, Glc-1P => dTDP-L-Rha (module M00793, complete in this genome):
(1) D-Glucose 1-phosphate => dTDP-glucose. dTTP + D-Glucose 1-phosphate <=> Diphosphate + dTDP-glucose (R02328, EC 2.7.7.24). Catalysed by glucose-1-phosphate thymidylyltransferase: rfbA (P4S50_04770).
(2) dTDP-glucose => dTDP-4-oxo-6-deoxy-D-glucose. dTDP-glucose <=> dTDP-4-oxo-6-deoxy-D-glucose + H2O (R06513, EC 4.2.1.46). Catalysed by dTDP-glucose 4,6-dehydratase: rfbB (P4S50_04760).
(3) dTDP-4-oxo-6-deoxy-D-glucose <=> dTDP-4-dehydro-beta-L-rhamnose (R06514, EC 5.1.3.13). Catalysed by dTDP-4-dehydrorhamnose 3,5-epimerase: rfbC (P4S50_04765).
(4) dTDP-4-dehydro-beta-L-rhamnose => dTDP-L-rhamnose. dTDP-L-rhamnose + NADP+ <=> dTDP-4-dehydro-beta-L-rhamnose + NADPH + H+ (R02777, EC 1.1.1.133). Catalysed by dTDP-4-dehydrorhamnose reductase: rfbD (P4S50_04755).

UDP-Glc biosynthesis, Glc => UDP-Glc (module M00549, complete in this genome):
(1) alpha-D-Glucose => alpha-D-Glucose 6-phosphate. ATP + alpha-D-Glucose <=> ADP + alpha-D-Glucose 6-phosphate (R01786, EC 2.7.1.2). Catalysed by glucokinase: P4S50_04960.
(2) alpha-D-Glucose 6-phosphate => D-Glucose 1-phosphate. D-Glucose 1-phosphate <=> alpha-D-Glucose 6-phosphate (R00959, EC 5.4.2.2). Catalysed by phosphoglucomutase: P4S50_00150.
(3) D-Glucose 1-phosphate => UDP-glucose. UTP + D-Glucose 1-phosphate <=> Diphosphate + UDP-glucose (R00289, EC 2.7.7.9). Catalysed by UTP--glucose-1-phosphate uridylyltransferase: galU (P4S50_00335), galU (P4S50_06090).

GDP-Man biosynthesis, Man => GDP-Man (module M01015, partly present):
(1) D-Mannose => D-Mannose 6-phosphate. Reaction R01326. No gene is listed for this step.
(2) D-Mannose 6-phosphate <=> D-Mannose 1-phosphate (R01818, EC 5.4.2.8). Catalysed by mannose-1-phosphate guanylyltransferase / phosphomannomutase: P4S50_06185.
(3) D-Mannose 1-phosphate => GDP-mannose. GTP + D-Mannose 1-phosphate <=> Diphosphate + GDP-mannose (R00885, EC 2.7.7.13). Catalysed by mannose-1-phosphate guanylyltransferase / phosphomannomutase: P4S50_06185.

Further reactions:
* UDP-2-acetamido-2,6-dideoxy-beta-L-arabino-hexos-4-ulose <=> UDP-2-acetamido-2,6-dideoxy-beta-L-lyxo-4-hexulose (R12553, EC 1.1.1.367). Catalysed by UDP-2-acetamido-2,6-beta-L-arabino-hexul-4-ose reductase: P4S50_04810.
* UDP-2-acetamido-2,6-dideoxy-beta-L-lyxo-4-hexulose => UDP-2-acetamido-2,6-dideoxy-beta-L-talose. UDP-2-acetamido-2,6-dideoxy-beta-L-lyxo-4-hexulose + NADPH + H+ <=> UDP-2-acetamido-2,6-dideoxy-beta-L-talose + NADP+ (R12552, EC 1.1.1.367). Catalysed by UDP-2-acetamido-2,6-beta-L-arabino-hexul-4-ose reductase: P4S50_04810.
* UDP-glucose => UDP-glucuronate. UDP-glucose + H2O + 2 NAD+ <=> UDP-glucuronate + 2 NADH + 2 H+ (R00286, EC 1.1.1.22). Catalysed by UDPglucose 6-dehydrogenase: P4S50_04675.
* UDP-N-acetyl-alpha-D-glucosamine <=> UDP-N-acetyl-D-mannosamine (R00420, EC 5.1.3.14). Catalysed by UDP-N-acetylglucosamine 2-epimerase (non-hydrolysing): wecB (P4S50_00580).
* D-Glucose 1-phosphate => ADP-glucose. ATP + D-Glucose 1-phosphate <=> Diphosphate + ADP-glucose (R00948, EC 2.7.7.27). Catalysed by glucose-1-phosphate adenylyltransferase: P4S50_07315.
* alpha-D-Glucose 6-phosphate <=> D-Fructose 6-phosphate (R13199, EC 5.3.1.9). Catalysed by glucose-6-phosphate isomerase: P4S50_02985.

Modules complete in this genome:
* UDP-Glc biosynthesis, Glc => UDP-Glc (M00549)
* dTDP-L-Rha biosynthesis, Glc-1P => dTDP-L-Rha (M00793)
* UDP-GlcNAc biosynthesis, prokaryotes, Fru-6P => UDP-GlcNAc (M00909)
* UDP-MurNAc biosynthesis, Fru-6P => UDP-MurNAc (M00995)
